# Cardiolipin Biosynthesis CL(i-12:0/18:2(9Z,11Z)/22:0/24:0) (SMP0702426)

Organism: Rattus norvegicus
Category: Metabolite Pathway / Metabolic
Propagated by homology from SMP0242120

## Description
Cardiolipin (CL) is an important component of the inner mitochondrial membrane where it constitutes about 20% of the total lipid composition. It is essential for the optimal function of numerous enzymes that are involved in mitochondrial energy metabolism (Wikipedia). Cardiolipin biosynthesis occurs mainly in the mitochondria, but there also exists an alternative synthesis route for CDP-diacylglycerol that takes place in the endoplasmic reticulum. This second route may supplement this pathway. All membrane-localized enzymes are coloured dark green in the image. First, dihydroxyacetone phosphate (or glycerone phosphate) from glycolysis is used by the cytosolic enzyme glycerol-3-phosphate dehydrogenase [NAD(+)] to synthesize sn-glycerol 3-phosphate. Second, the mitochondrial outer membrane enzyme glycerol-3-phosphate acyltransferase esterifies an acyl-group to the sn-1 position of sn-glycerol 3-phosphate to form 1-acyl-sn-glycerol 3-phosphate (lysophosphatidic acid or LPA). Third, the enzyme 1-acyl-sn-glycerol-3-phosphate acyltransferase converts LPA into phosphatidic acid (PA or 1,2-diacyl-sn-glycerol 3-phosphate) by esterifying an acyl-group to the sn-2 position of the glycerol backbone. PA is then transferred to the inner mitochondrial membrane to continue cardiolipin synthesis. Fourth, magnesium-dependent phosphatidate cytidylyltransferase catalyzes the conversion of PA into CDP-diacylglycerol. Fifth, CDP-diacylglycerol--glycerol-3-phosphate 3-phosphatidyltransferase synthesizes phosphatidylglycerophosphate (PGP). Sixth, phosphatidylglycerophosphatase and protein-tyrosine phosphatase dephosphorylates PGP to form phosphatidylglycerol (PG). Last, cardiolipin synthase catalyzes the synthesis of cardiolipin by transferring a phosphatidyl group from a second CDP-diacylglycerol to PG. It requires a divalent metal cation cofactor.

## References
PMID 15057822, PMID 22673903, PMID 15489334, PMID 15632090